One subsystem of KBase model GCF_000055785.1, a genome-scale metabolic model of Chromohalobacter israelensis DSM 3043: 4 reactions and 4 genes.
The model file names no subsystems; reactions are grouped by the subsystem or pathway that their identifiers have in BiGG, VMH, KEGG or MetaCyc, so a group may be only a fragment of its pathway.

reaction | equation | compartment | EC | gene rule | PMID
Protocatechuate:oxygen 3,4-oxidoreductase (decyclizing) | O2 + Protocatechuate -> 2 H+ + 3-Carboxy-cis,cis-muconate | cytosol | 1.13.11.3 | pcaG [CSAL_RS01565] or pcaH [CSAL_RS01560] | -
2-Carboxy-2,5-dihydro-5-oxofuran-2-acetate lyase (decyclizing) | 4-Carboxymuconolactone <-> H+ + 3-Carboxy-cis,cis-muconate | cytosol | 5.5.1.2 | CSAL_RS01495 | -
4-Carboxymuconolactone carboxy-lyase | H+ + 4-Carboxymuconolactone -> CO2 + 3-oxoadipate-enol-lactone | cytosol | 4.1.1.44 | pcaDC [CSAL_RS01515] | -
4-Carboxymethylbut-3-en-4-olide enol-lactonohydrolase | H2O + 3-oxoadipate-enol-lactone -> H+ + 3-Oxoadipate | cytosol | 3.1.1.24 | pcaDC [CSAL_RS01515] | -

Subsystem: Benzoate degradation